AGORA2 Cutibacterium acnes HL067PA1: Nucleotide salvage pathway
Organism: Cutibacterium acnes HL067PA1
4 reactions and 7 genes.

- Adenine + 5-Phospho-alpha-D-ribose 1-diphosphate -> AMP + Diphosphate in the cytosol. Adenine Phosphoribosyltransferase (EC 2.4.2.7, 2.4.2.8), encoded by HMPREF9608_RS07340 or WP_002517735.1.
- Guanine + 5-Phospho-alpha-D-ribose 1-diphosphate -> GMP + Diphosphate in the cytosol. Guanine Phosphoribosyltransferase (EC 2.4.2.22, 2.4.2.7, 2.4.2.8), encoded by HMPREF9608_RS04700 or HMPREF9608_RS09885.
- Hypoxanthine + 5-Phospho-alpha-D-ribose 1-diphosphate -> IMP + Diphosphate in the cytosol. Hypoxanthine Phosphoribosyltransferase (Hypoxanthine) (EC 2.4.2.8), encoded by HMPREF9608_RS04700.
- 5-Phospho-alpha-D-ribose 1-diphosphate + uracil -> Diphosphate + UMP in the cytosol. uracil phosphoribosyltransferase (EC 2.4.2.9), encoded by (WP_002514629.1 or HMPREF9608_RS06140 or HMPREF9608_RS08175) and HMPREF9608_RS08175.